Thiamine metabolism in Syntrophothermus lipocalidus (strain DSM 12680 / TGB-C1)
Subsystem of Path2Models BMID000000141397, a genome-scale metabolic model of Syntrophothermus lipocalidus (strain DSM 12680 / TGB-C1). It holds 9 reactions and 9 genes.
The model assigns no subsystems; reactions are grouped by the KEGG pathway of their KEGG reaction, so a group may be only a fragment of its pathway. Arrows are two-way because the pipeline did not curate directions.

1. ATP:4-methyl-5-(2-hydroxyethyl)-thiazole 2-phosphotransferase (MNXR2946_i), EC 2.7.1.50
   H(+) + ADP + 4-methyl-5-(2-phosphonatooxyethyl)thiazole(2-) ⇌ ATP + 5-(2-hydroxyethyl)-4-methylthiazole  (intracellular)
   Genes: Slip_1464 or MetaCyc_GHUR_1489_MONOMER

2. ATP:4-amino-2-methyl-5-phosphomethylpyrimidine phosphotransferase (MNXR55840_i), EC 2.7.4.7
   2-Methyl-4-amino-5-hydroxymethylpyrimidine diphosphate + ADP ⇌ ATP + 4-amino-2-methyl-5-phosphonatomethylpyrimidine(2-)  (intracellular)
   Genes: Slip_0243 or MetaCyc_GHUR_253_MONOMER

3. ATP:4-amino-5-hydroxymethyl-2-methylpyrimidine 5-phosphotransferase (MNXR2985_i), EC 2.7.1.49
   H(+) + ADP + 4-amino-2-methyl-5-phosphonatomethylpyrimidine(2-) ⇌ ATP + 4-amino-5-hydroxymethyl-2-methylpyrimidine  (intracellular)
   Genes: Slip_0243 or MetaCyc_GHUR_253_MONOMER

4. R03472 (MNXR15334_i)
   4-amino-5-hydroxymethyl-2-methylpyrimidine ⇌ 5-amino-1-(5-phosphonato-D-ribosyl)imidazol-3-ium  (intracellular)
   Genes: Slip_0244

5. 2-methyl-4-amino-5-hydroxymethylpyrimidine-diphosphate:4-methyl-5-(2-phosphoethyl)-thiazole 2-methyl-4-aminopyridine-5-methenyltransferase (MNXR55960_i), EC 2.5.1.3
   H(+) + 2-Methyl-4-amino-5-hydroxymethylpyrimidine diphosphate + 4-methyl-5-(2-phosphonatooxyethyl)thiazole(2-) ⇌ diphosphate(3-) + thiamine(1+) monophosphate(2-)  (intracellular)
   Genes: Slip_0243 or MetaCyc_GHUR_253_MONOMER

6. ATP:thiamin-phosphate phosphotransferase (MNXR55959_i), EC 2.7.4.16
   ATP + thiamine(1+) monophosphate(2-) ⇌ ADP + Thiamine diphosphate  (intracellular)
   Genes: Slip_1465 or MetaCyc_GHUR_1490_MONOMER

7. Thiamin diphosphate phosphohydrolase (MNXR55934_i), EC 3.6.1.15
   H2O + Thiamine diphosphate ⇌ H(+) + thiamine(1+) monophosphate(2-) + phosphate  (intracellular)
   Genes: Slip_1465

8. 1-Deoxy-D-xylulose-5-phosphate pyruvate-lyase (carboxylating) (MNXR1819_i), EC 2.2.1.7
   H(+) + pyruvate + D-glyceraldehyde 3-phosphate ⇌ CO(2) + 1-deoxy-D-xylulose 5-phosphate(2-)  (intracellular)
   Genes: Slip_0434 or MetaCyc_GHUR_446_MONOMER

9. 2-(2-carboxy-4-methylthiazol-5-yl)ethyl phosphate isomerase (MNXR19154_i), EC 5.3.99.10
   2-(2-carboxy-4-methylthiazol-5-yl)ethyl phosphate ⇌ (R,Z)- 2-(2-carboxy-4-methylthiazol-5(2H)-ylidene)ethyl phosphate  (intracellular)

Genes: Slip_1465, MetaCyc_GHUR_1490_MONOMER, Slip_0244, Slip_1464, MetaCyc_GHUR_1489_MONOMER, Slip_0243, MetaCyc_GHUR_253_MONOMER, Slip_0434, MetaCyc_GHUR_446_MONOMER